Fructose and mannose metabolism in Lacticaseibacillus rhamnosus
Subsystem of Lactobacillus rhamnosus strain ASCC 3016 (Tjmoutinho/Lactobacillus), a genome-scale metabolic model of Lacticaseibacillus rhamnosus. It holds 8 reactions and 16 genes.
The model file names no subsystems; reactions are grouped by the subsystem or pathway that their identifiers have in BiGG, VMH, KEGG or MetaCyc, so a group may be only a fragment of its pathway.

reaction | equation | compartment | EC | gene rule | PMID
ATP:D-fructose-1-phosphate 6-phosphotransferase | ATP + D-fructose-1-phosphate <-> ADP + H+ + D-fructose-1,6-bisphosphate | cytosol | 2.7.1.56 | ((47715_._209_._peg_._1312 or 47715_._209_._peg_._498) and 47715_._209_._peg_._1808) or 47715_._209_._peg_._484 | -
rxn02313 | NADPH + H+ + L-Sorbose 1P <-> NADP + Sorbitol 6-phosphate | cytosol | 1.1.1.- | 47715_._209_._peg_._469 | -
ATP:6-deoxy-L-galactose 1-phosphotransferase | ATP + L-Fucose <-> ADP + H+ + L-Fucose 1-phosphate | cytosol | 2.7.1.52 | 47715_._209_._peg_._1808 | -
D-Fructose 1-phosphate D-glyceraldehyde-3-phosphate-lyase | D-fructose-1-phosphate <-> Glycerone-phosphate + D-Glyceraldehyde | cytosol | 4.1.2.13 | 47715_._209_._peg_._1788 or 47715_._209_._peg_._3016 or 47715_._209_._peg_._360 | -
L-Rhamnulose-1-phosphate lactaldehyde-lyase | L-Rhamnulose 1-phosphate <-> Glycerone-phosphate + L-Lactaldehyde | cytosol | 4.1.2.19 | (47715_._209_._peg_._1190 or 47715_._209_._peg_._1191 or 47715_._209_._peg_._1331) or 47715_._209_._peg_._1800 | -
L-Rhamnose ketol-isomerase | L-Rhamnose <-> L-Rhamnulose | cytosol | 5.3.1.14 | 47715_._209_._peg_._1332 or 47715_._209_._peg_._1332 | -
ATP:L-rhamnulose 1-phosphotransferase | ATP + L-Rhamnulose <-> ADP + H+ + L-Rhamnulose 1-phosphate | cytosol | 2.7.1.5 | 47715_._209_._peg_._1334 or 47715_._209_._peg_._296 | -
D-Mannose 6-phosphate 1,6-phosphomutase | D-mannose-6-phosphate <-> D-Mannose1-phosphate | cytosol | 5.4.2.8 | 47715_._209_._peg_._2229 | -

Genes: 47715_._209_._peg_._1312, 47715_._209_._peg_._498, 47715_._209_._peg_._1808, 47715_._209_._peg_._484, 47715_._209_._peg_._1334, 47715_._209_._peg_._296, 47715_._209_._peg_._469, 47715_._209_._peg_._1788, 47715_._209_._peg_._3016, 47715_._209_._peg_._360, 47715_._209_._peg_._1332, 47715_._209_._peg_._1190, 47715_._209_._peg_._1191, 47715_._209_._peg_._1331, 47715_._209_._peg_._1800, 47715_._209_._peg_._2229